Glyoxylate and dicarboxylate metabolism in Bifidobacterium breve UCC2003 (NCIMB8807)
Subsystem of AGORA 1.03 Bifidobacterium breve UCC2003 (NCIMB8807), a genome-scale metabolic model of Bifidobacterium breve UCC2003 (NCIMB8807). It holds 3 reactions and 4 genes.

1. Glyoxylate Oxidase
   glyoxylate + Water + Nicotinamide adenine dinucleotide → 2 proton + Nicotinamide adenine dinucleotide - reduced + oxalate(2-)  (cytosol)
   Genes: 326426.7.peg.647

2. lacaldehyde reductase (S-propane-1,2-diol forming), EC 1.1.1.77
   proton + (S)-lactaldehyde + Nicotinamide adenine dinucleotide - reduced ⇌ (S)-propane-1,2-diol + Nicotinamide adenine dinucleotide  (cytosol)
   Genes: 326426.7.peg.1630

3. Phosphoglycolate Phosphatase, EC 3.1.3.18
   2-phosphonatoglycolate(3-) + Water → glycolate + hydrogenphosphate  (cytosol)
   Genes: 326426.7.peg.1549 or 326426.7.peg.1123